One subsystem of Path2Models BMID000000141839, a genome-scale metabolic model of Escherichia coli O6:K15:H31 (strain 536 / UPEC): 5 reactions and 5 genes.
The model assigns no subsystems; reactions are grouped by the KEGG pathway of their KEGG reaction, so a group may be only a fragment of its pathway. Arrows are two-way because the pipeline did not curate directions.

reaction | equation | compartment | EC | gene rule | PMID
D-glyceraldehyde-3-phosphate aldose-ketose-isomerase | glycerone phosphate <=> D-glyceraldehyde 3-phosphate | intracellular | 5.3.1.1 | ECP_4128 or MetaCyc_GIY5_4163_MONOMER | -
1D-myo-Inositol 3-phosphate phosphohydrolase | H2O + 1D-myo-inositol 3-phosphate(2-) <=> myo-inositol + phosphate | intracellular | 3.1.3.25 | ECP_2538 | -
1D-myo-Inositol 4-phosphate phosphohydrolase | H2O + 1D-myo-inositol 4-phosphate(2-) <=> myo-inositol + phosphate | intracellular | 3.1.3.25 | ECP_2538 | -
1D-myo-Inositol 1-phosphate phosphohydrolase | H2O + 1D-myo-inositol 1-phosphate(2-) <=> myo-inositol + phosphate | intracellular | 3.1.3.25 | ECP_2538 or MetaCyc_GIY5_2551_MONOMER | -
myo-inositol-hexakisphosphate 4-phosphohydrolase | H2O + 1D-myo-inositol hexakisphosphate <=> 1D-myo-inositol 1,2,3,5,6-pentakisphosphate(10-) + phosphate | intracellular | 3.1.3.26, 3.1.3.62 | ECP_0985 | -

Subsystem: Inositol phosphate metabolism